Galactose metabolism in an organism or community that the file does not name
Subsystem of yli (kcorreia/cobrapy), a genome-scale metabolic model of an organism or community that the file does not name. It holds 4 reactions.

1. ATP:D-galactose 1-phosphotransferase (R0184)
   ATP + D-Galactose → ADP + alpha-D-Galactose 1-phosphate + H+  (cytosol)

2. UDP-glucose:alpha-D-galactose-1-phosphate uridylyltransferase (R0183)
   alpha-D-Galactose 1-phosphate + UDPglucose ⇌ D-Glucose 1-phosphate + UDPgalactose  (cytosol)

3. UTP:alpha-D-glucose-1-phosphate uridylyltransferase (R0181)
   D-Glucose 1-phosphate + H+ + UTP ⇌ Diphosphate + UDPglucose  (cytosol)

4. UDP-glucose 4-epimerase (R0182)
   UDPglucose ⇌ UDPgalactose  (cytosol)